Glyoxylate bypass in Burkholderia cepacia
Subsystem of Burkholderia cepacia R1808 SEED model (ModelSEED/ProjectNotebooks), a genome-scale metabolic model of Burkholderia cepacia. It holds 3 reactions and 12 genes.

- 2 Acetyl-CoA <=> CoA + Acetoacetyl-CoA in the cytosol. Acetyl-CoA:acetyl-CoA C-acetyltransferase (EC 2.3.1.9), encoded by peg.1416 or peg.2010 or peg.2371 or peg.2427 or peg.3391 or peg.4439 or peg.488 or peg.5758.
- 4-Hydroxy-2-oxoglutarate <=> Pyruvate + Glyoxalate in the cytosol. 4-Hydroxy-2-oxoglutarate glyoxylate-lyase (EC 4.1.3.16), encoded by peg.3743.
- H2O + Acetyl-CoA + Glyoxalate => CoA + H+ + L-Malate in the cytosol. L-Malate glyoxylate-lyase (CoA-acetylating) (EC 2.3.3.9), encoded by peg.1812 or peg.22 or peg.5525.

Genes: peg.1812, peg.22, peg.5525, peg.1416, peg.2010, peg.2371, peg.2427, peg.3391, peg.4439, peg.488, peg.5758, peg.3743